One subsystem of Methylomicrobium (SergioBordel/ModelsMethanotrophs), a genome-scale metabolic model of Methylotuvimicrobium alcaliphilum: 3 reactions and 2 genes.
The model file names no subsystems; reactions are grouped by the subsystem or pathway that their identifiers have in BiGG, VMH, KEGG or MetaCyc, so a group may be only a fragment of its pathway.

1. dTDP-4-oxo-2,6-dideoxy-D-glucose 3,5-epimerase, EC 5.1.3.-
   dTDP-4-oxo-2,6-dideoxy-D-glucose <-> dTDP-4-oxo-2,6-dideoxy-L-mannose  (cytosol_0)

2. dTDP-4-amino-4,6-dideoxy-D-glucose ammonia-lyase(dTDP-3-oxo-4,6-dideoxy-D-glucose-forming), EC 4.3.1.-
   dTDP-4-amino-4,6-dideoxy-D-glucose <-> NH3 + dTDP-3-oxo-4,6-dideoxy-D-glucose  (cytosol_0)
   Genes: 6666666.308629.peg.810

3. dTDP-4-amino-4,6-dideoxy-D-glucose:2-oxoglutarate aminotransferase, EC 2.6.1.33
   2-Oxoglutarate + dTDP-4-amino-4,6-dideoxy-D-glucose <-> L-Glutamate + dTDP-4-oxo-6-deoxy-D-glucose  (cytosol_0)
   Genes: 6666666.308629.peg.2893

Genes: 6666666.308629.peg.810, 6666666.308629.peg.2893

Subsystem: Polyketide sugar unit biosynthesis